allantoin degradation IV (anaerobic) in an organism or community that the file does not name
Subsystem of output_orthofinder_from_LF82 (PaulineGHG/aucomana), a genome-scale metabolic model of an organism or community that the file does not name. It holds 3 reactions and 4 genes.

1. Ureidoglycolate dehydrogenase
   (S)-ureidoglycolate + NAD(P)+ → N-carbamoyl-2-oxoglycine + NAD(P)H + H+  (cytosol)
   Genes: EC042_0560

2. Carbamate kinase
   carbamate + ATP ⇌ carbamoyl phosphate + ADP  (cytosol)
   Genes: (EC042_0034) or (EC042_0035) or (EC042_0564)

3. Ureidoglycolate dehydrogenase
   (S)-ureidoglycolate + NAD+ → N-carbamoyl-2-oxoglycine + NADH + H+  (cytosol)
   Genes: EC042_0560

Genes: EC042_0560, EC042_0034, EC042_0035, EC042_0564